Listeria_monocytogenes_FSL_J1-194_SEED_model (yw595/SEED): Macromolecule biosynthesis (part 23 of 76)
Organism: Listeria monocytogenes
3 reactions and 139 genes.

reaction | equation | compartment | EC | gene rule | PMID
(continued) peg.3259 and peg.3261 and peg.2842 and peg.2918 and peg.2917 and peg.2075 and peg.2953 and peg.3360 and peg.2921 and peg.2890 and peg.1795 and peg.2911 and peg.2916 and peg.1748 and peg.2908 and peg.1420 and peg.1441 and peg.1482 and peg.1750 and peg.1194 and peg.2920 and peg.2927 and peg.1387 and peg.1361 and peg.1549 and peg.3267 and peg.3545 and peg.1783 and peg.2928 and peg.2903 and peg.3536 and peg.2899 and peg.1900 and peg.1466) or (peg.3422 and peg.2910 and peg.2909 and peg.2925 and peg.2915 and peg.3530 and peg.2912 and peg.2924 and peg.2923 and peg.2825 and peg.1918 and peg.1494 and peg.2384 and peg.1032 and peg.1468 and peg.2952 and peg.1636 and peg.1629 and peg.2919 and peg.1375 and peg.2901 and peg.1031 and peg.1551 and peg.1749 and peg.3412 and peg.2907 and peg.1829 and peg.1440 and peg.3194 and peg.2922 and peg.2889 and peg.3544 and peg.1821 and peg.1780 and peg.3063 and peg.2902 and peg.2926 and peg.1174 and peg.1362 and peg.3259 and peg.3261 and peg.2842 and peg.2918 and peg.2917 and peg.2075 and peg.2953 and peg.3360 and peg.2921 and peg.2890 and peg.1795 and peg.2911 and peg.2916 and peg.1748 and peg.2908 and peg.1420 and peg.1441 and peg.1482 and peg.1750 and peg.1194 and peg.2920 and peg.2927 and peg.1387 and peg.1361 and peg.1549 and peg.3267 and peg.3545 and peg.1783 and peg.2928 and peg.2903 and peg.3536 and peg.2899 and peg.1900 and peg.1466) or (peg.3422 and peg.2910 and peg.2909 and peg.2925 and peg.2915 and peg.3530 and peg.2913 and peg.2924 and peg.2923 and peg.2825 and peg.1918 and peg.1494 and peg.2384 and peg.1032 and peg.1468 and peg.2952 and peg.1636 and peg.1629 and peg.2919 and peg.1375 and peg.2901 and peg.1031 and peg.1551 and peg.1749 and peg.3412 and peg.2907 and peg.1829 and peg.1440 and peg.3194 and peg.2922 and peg.2889 and peg.3544 and peg.1821 and peg.1780 and peg.3063 and peg.2902 and peg.2926 and peg.1174 and peg.1362 and peg.3259 and peg.3261 and peg.2842 and peg.2918 and peg.2917 and peg.2075 and peg.2953 and peg.3360 and peg.2921 and peg.2890 and peg.1795 and peg.2911 and peg.2916 and peg.1748 and peg.2908 and peg.1420 and peg.1441 and peg.1482 and peg.1750 and peg.1194 and peg.2920 and peg.2927 and peg.1387 and peg.1361 and peg.1549 and peg.3267 and peg.3545 and peg.1783 and peg.2928 and peg.2903 and peg.3536 and peg.2899 and peg.1900 and peg.1466) or (peg.3422 and peg.2910 and peg.2909 and peg.2925 and peg.2915 and peg.3530 and peg.2912 and peg.2924 and peg.2923 and peg.2825 and peg.1918 and peg.1493 and peg.2385 and peg.1032 and peg.1468 and peg.2952 and peg.1635 and peg.1630 and peg.2919 and peg.1375 and peg.2901 and peg.1031 and peg.1551 and peg.1749 and peg.3412 and peg.2907 and peg.1829 and peg.1440 and peg.3194 and peg.2922 and peg.2889 and peg.3544 and peg.1821 and peg.1780 and peg.3063 and peg.2902 and peg.2926 and peg.1174 and peg.1362 and peg.3259 and peg.3261 and peg.2842 and peg.2918 and peg.2917 and peg.2075 and peg.2953 and peg.3360 and peg.2921 and peg.2890 and peg.1795 and peg.2911 and peg.2916 and peg.1748 and peg.2908 and peg.1420 and peg.1441 and peg.1482 and peg.1750 and peg.1194 and peg.2920 and peg.2927 and peg.1387 and peg.1361 and peg.1549 and peg.3267 and peg.3545 and peg.1783 and peg.2928 and peg.2903 and peg.3536 and peg.2899 and peg.1900 and peg.1466) or (peg.3422 and peg.2910 and peg.2909 and peg.2925 and peg.2915 and peg.3530 and peg.2913 and peg.2924 and peg.2923 and peg.2825 and peg.1918 and peg.1493 and peg.2385 and peg.1032 and peg.1468 and peg.2952 and peg.1635 and peg.1630 and peg.2919 and peg.1375 and peg.2901 and peg.1031 and peg.1551 and peg.1749 and peg.3412 and peg.2907 and peg.1829 and peg.1440 and peg.3194 and peg.2922 and peg.2889 and peg.3544 and peg.1821 and peg.1780 and peg.3063 and peg.2902 and peg.2926 and peg.1174 and peg.1362 and peg.3259 and peg.3261 and peg.2842 and peg.2918 and peg.2917 and peg.2075 and peg.2953 and peg.3360 and peg.2921 and peg.2890 and peg.1795 and peg.2911 and peg.2916 and peg.1748 and peg.2908 and peg.1420 and peg.1441 and peg.1482 and peg.1750 and peg.1194 and peg.2920 and peg.2927 and peg.1387 and peg.1361 and peg.1549 and peg.3267 and peg.3545 and peg.1783 and peg.2928 and peg.2903 and peg.3536 and peg.2899 and peg.1900 and peg.1466) or (peg.3422 and peg.2910 and peg.2909 and peg.2925 and peg.2915 and peg.3530 and peg.2912 and peg.2924 and peg.2923 and peg.2825 and peg.1918 and peg.1494 and peg.2385 and peg.1032 and peg.1468 and peg.2952 and peg.1635 and peg.1630 and peg.2919 and peg.1375 and peg.2901 and peg.1031 and peg.1551 and peg.1749 and peg.3412 and peg.2907 and peg.1829 and peg.1440 and peg.3194 and peg.2922 and peg.2889 and peg.3544 and peg.1821 and peg.1780 and peg.3063 and peg.2902 and peg.2926 and peg.1174 and peg.1362 and peg.3259 and peg.3261 and peg.2842 and peg.2918 and peg.2917 and peg.2075 and peg.2953 and peg.3360 and peg.2921 and peg.2890 and peg.1795 and peg.2911 and peg.2916 and peg.1748 and peg.2908 and peg.1420 and peg.1441 and peg.1482 and peg.1750 and peg.1194 and peg.2920 and peg.2927 and peg.1387 and peg.1361 and peg.1549 and peg.3267 and peg.3545 and peg.1783 and peg.2928 and peg.2903 and peg.3536 and peg.2899 and peg.1900 and peg.1466) or (peg.3422 and peg.2910 and peg.2909 and peg.2925 and peg.2915 and peg.3530 and peg.2913 and peg.2924 and peg.2923 and peg.2825 and peg.1918 and peg.1494 and peg.2385 and peg.1032 and peg.1468 and peg.2952 and peg.1635 and peg.1630 and peg.2919 and peg.1375 and peg.2901 and peg.1031 and peg.1551 and peg.1749 and peg.3412 and peg.2907 and peg.1829 and peg.1440 and peg.3194 and peg.2922 and peg.2889 and peg.3544 and peg.1821 and peg.1780 and peg.3063 and peg.2902 and peg.2926 and peg.1174 and peg.1362 and peg.3259 and peg.3261 and peg.2842 and peg.2918 and peg.2917 and peg.2075 and peg.2953 and peg.3360 and peg.2921 and peg.2890 and peg.1795 and peg.2911 and peg.2916 and peg.1748 and peg.2908 and peg.1420 and peg.1441 and peg.1482 and peg.1750 and peg.1194 and peg.2920 and peg.2927 and peg.1387 and peg.1361 and peg.1549 and peg.3267 and peg.3545 and peg.1783 and peg.2928 and peg.2903 and peg.3536 and peg.2899 and peg.1900 and peg.1466) or (peg.3422 and peg.2910 and peg.2909 and peg.2925 and peg.2915 and peg.3530 and peg.2912 and peg.2924 and peg.2923 and peg.2825 and peg.1918 and peg.1493 and peg.2384 and peg.1032 and peg.1468 and peg.2952 and peg.1635 and peg.1630 and peg.2919 and peg.1375 and peg.2901 and peg.1031 and peg.1551 and peg.1749 and peg.3412 and peg.2907 and peg.1829 and peg.1440 and peg.3194 and peg.2922 and peg.2889 and peg.3544 and peg.1821 and peg.1780 and peg.3063 and peg.2902 and peg.2926 and peg.1174 and peg.1362 and peg.3259 and peg.3261 and peg.2842 and peg.2918 and peg.2917 and peg.2075 and peg.2953 and peg.3360 and peg.2921 and peg.2890 and peg.1795 and peg.2911 and peg.2916 and peg.1748 and peg.2908 and peg.1420 and peg.1441 and peg.1482 and peg.1750 and peg.1194 and peg.2920 and peg.2927 and peg.1387 and peg.1361 and peg.1549 and peg.3267 and peg.3545 and peg.1783 and peg.2928 and peg.2903 and peg.3536 and peg.2899 and peg.1900 and peg.1466) or (peg.3422 and peg.2910 and peg.2909 and peg.2925 and peg.2915 and peg.3530 and peg.2913 and peg.2924 and peg.2923 and peg.2825 and peg.1918 and peg.1493 and peg.2384 and peg.1032 and peg.1468 and peg.2952 and peg.1635 and peg.1630 and peg.2919 and peg.1375 and peg.2901 and peg.1031 and peg.1551 and peg.1749 and peg.3412 and peg.2907 and peg.1829 and peg.1440 and peg.3194 and peg.2922 and peg.2889 and peg.3544 and peg.1821 and peg.1780 and peg.3063 and peg.2902 and peg.2926 and peg.1174 and peg.1362 and peg.3259 and peg.3261 and peg.2842 and peg.2918 and peg.2917 and peg.2075 and peg.2953 and peg.3360 and peg.2921 and peg.2890 and peg.1795 and peg.2911 and peg.2916 and peg.1748 and peg.2908 and peg.1420 and peg.1441 and peg.1482 and peg.1750 and peg.1194 and peg.2920 and peg.2927 and peg.1387 and peg.1361 and peg.1549 and peg.3267 and peg.3545 and peg.1783 and peg.2928 and peg.2903 and peg.3536 and peg.2899 and peg.1900 and peg.1466) or (peg.3422 and peg.2910 and peg.2909 and peg.2925 and peg.2915 and peg.3530 and peg.2912 and peg.2924 and peg.2923 and peg.2825 and peg.1918 and peg.1494 and peg.2384 and peg.1032 and peg.1468 and peg.2952 and peg.1635 and peg.1630 and peg.2919 and peg.1375 and peg.2901 and peg.1031 and peg.1551 and peg.1749 and peg.3412 and peg.2907 and peg.1829 and peg.1440 and peg.3194 and peg.2922 and peg.2889 and peg.3544 and peg.1821 and peg.1780 and peg.3063 and peg.2902 and peg.2926 and peg.1174 and peg.1362 and peg.3259 and peg.3261 and peg.2842 and peg.2918 and peg.2917 and peg.2075 and peg.2953 and peg.3360 and peg.2921 and peg.2890 and peg.1795 and peg.2911 and peg.2916 and peg.1748 and peg.2908 and peg.1420 and peg.1441 and peg.1482 and peg.1750 and peg.1194 and peg.2920 and peg.2927 and peg.1387 and peg.1361 and peg.1549 and peg.3267 and peg.3545 and peg.1783 and peg.2928 and peg.2903 and peg.3536 and peg.2899 and peg.1900 and peg.1466) or (peg.3422 and peg.2910 and peg.2909 and peg.2925 and peg.2915 and peg.3530 and peg.2913 and peg.2924 and peg.2923 and peg.2825 and peg.1918 and peg.1494 and peg.2384 and peg.1032 and peg.1468 and peg.2952 and peg.1635 and peg.1630 and peg.2919 and peg.1375 and peg.2901 and peg.1031 and peg.1551 and peg.1749 and peg.3412 and peg.2907 and peg.1829 and peg.1440 and peg.3194 and peg.2922 and peg.2889 and peg.3544 and peg.1821 and peg.1780 and peg.3063 and peg.2902 and peg.2926 and peg.1174 and peg.1362 and peg.3259 and peg.3261 and peg.2842 and peg.2918 and peg.2917 and peg.2075 and peg.2953 and peg.3360 and peg.2921 and peg.2890 and peg.1795 and peg.2911 and peg.2916 and peg.1748 and peg.2908 and peg.1420 and peg.1441 and peg.1482 and peg.1750 and peg.1194 and peg.2920 and peg.2927 and peg.1387 and peg.1361 and peg.1549 and peg.3267 and peg.3545 and peg.1783 and peg.2928 and peg.2903 and peg.3536 and peg.2899 and peg.1900 and peg.1466) or (peg.3422 and peg.2910 and peg.2909 and peg.2925 and peg.2915 and peg.3530 and peg.2912 and peg.2924 and peg.2923 and peg.2825 and peg.1918 and peg.1493 and peg.2385 and peg.1032 and peg.1468 and peg.2952 and peg.1636 and peg.1630 and peg.2919 and peg.1375 and peg.2901 and peg.1031 and peg.1551 and peg.1749 and peg.3412 and peg.2907 and peg.1829 and peg.1440 and peg.3194 and peg.2922 and peg.2889 and peg.3544 and peg.1821 and peg.1780 and peg.3063 and peg.2902 and peg.2926 and peg.1174 and peg.1362 and peg.3259 and peg.3261 and peg.2842 and peg.2918 and peg.2917 and peg.2075 and peg.2953 and peg.3360 and peg.2921 and peg.2890 and peg.1795 and peg.2911 and peg.2916 and peg.1748 and peg.2908 and peg.1420 and peg.1441 and peg.1482 and peg.1750 and peg.1194 and peg.2920 and peg.2927 and peg.1387 and peg.1361 and peg.1549 and peg.3267 and peg.3545 and peg.1783 and peg.2928 and peg.2903 and peg.3536 and peg.2899 and peg.1900 and peg.1466) or (peg.3422 and peg.2910 and peg.2909 and peg.2925 and peg.2915 and peg.3530 and peg.2913 and peg.2924 and peg.2923 and peg.2825 and peg.1918 and peg.1493 and peg.2385 and peg.1032 and peg.1468 and peg.2952 and peg.1636 and peg.1630 and peg.2919 and peg.1375 and peg.2901 and peg.1031 and peg.1551 and peg.1749 and peg.3412 and peg.2907 and peg.1829 and peg.1440 and peg.3194 and peg.2922 and peg.2889 and peg.3544 and peg.1821 and peg.1780 and peg.3063 and peg.2902 and peg.2926 and peg.1174 and peg.1362 and peg.3259 and peg.3261 and peg.2842 and peg.2918 and peg.2917 and peg.2075 and peg.2953 and peg.3360 and peg.2921 and peg.2890 and peg.1795 and peg.2911 and peg.2916 and peg.1748 and peg.2908 and peg.1420 and peg.1441 and peg.1482 and peg.1750 and peg.1194 and peg.2920 and peg.2927 and peg.1387 and peg.1361 and peg.1549 and peg.3267 and peg.3545 and peg.1783 and peg.2928 and peg.2903 and peg.3536 and peg.2899 and peg.1900 and peg.1466) or (peg.3422 and peg.2910 and peg.2909 and peg.2925 and peg.2915 and peg.3530 and peg.2912 and peg.2924 and peg.2923 and peg.2825 and peg.1918 and peg.1494 and peg.2385 and peg.1032 and peg.1468 and peg.2952 and peg.1636 and peg.1630 and peg.2919 and peg.1375 and peg.2901 and peg.1031 and peg.1551 and peg.1749 and peg.3412 and peg.2907 and peg.1829 and peg.1440 and peg.3194 and peg.2922 and peg.2889 and peg.3544 and peg.1821 and peg.1780 and peg.3063 and peg.2902 and peg.2926 and peg.1174 and peg.1362 and peg.3259 and peg.3261 and peg.2842 and peg.2918 and peg.2917 and peg.2075 and peg.2953 and peg.3360 and peg.2921 and peg.2890 and peg.1795 and peg.2911 and peg.2916 and peg.1748 and peg.2908 and peg.1420 and peg.1441 and peg.1482 and peg.1750 and peg.1194 and peg.2920 and peg.2927 and peg.1387 and peg.1361 and peg.1549 and peg.3267 and peg.3545 and peg.1783 and peg.2928 and peg.2903 and peg.3536 and peg.2899 and peg.1900 and peg.1466) or (peg.3422 and peg.2910 and peg.2909 and peg.2925 and peg.2915 and peg.3530 and peg.2913 and peg.2924 and peg.2923 and peg.2825 and peg.1918 and peg.1494 and peg.2385 and peg.1032 and peg.1468 and peg.2952 and peg.1636 and peg.1630 and peg.2919 and peg.1375 and peg.2901 and peg.1031 and peg.1551 and peg.1749 and peg.3412 and peg.2907 and peg.1829 and peg.1440 and peg.3194 and peg.2922 and peg.2889 and peg.3544 and peg.1821 and peg.1780 and peg.3063 and peg.2902 and peg.2926 and peg.1174 and peg.1362 and peg.3259 and peg.3261 and peg.2842 and peg.2918 and peg.2917 and peg.2075 and peg.2953 and peg.3360 and peg.2921 and peg.2890 and peg.1795 and peg.2911 and peg.2916 and peg.1748 and peg.2908 and peg.1420 and peg.1441 and peg.1482 and peg.1750 and peg.1194 and peg.2920 and peg.2927 and peg.1387 and peg.1361 and peg.1549 and peg.3267 and peg.3545 and peg.1783 and peg.2928 and peg.2903 and peg.3536 and peg.2899 and peg.1900 and peg.1466) or (peg.3422 and peg.2910 and peg.2909 and peg.2925 and peg.2915 and peg.3530 and peg.2912 and peg.2924 and peg.2923 and peg.2825 and peg.1918 and peg.1493 and peg.2384 and peg.1032 and peg.1468 and peg.2952 and peg.1636 and peg.1630 and peg.2919 and peg.1375 and peg.2901 and peg.1031 and peg.1551 and peg.1749 and peg.3412 and peg.2907 and peg.1829 and peg.1440 and peg.3194 and peg.2922 and peg.2889 and peg.3544 and peg.1821 and peg.1780 and peg.3063 and peg.2902 and peg.2926 and peg.1174 and peg.1362 and peg.3259 and peg.3261 and peg.2842 and peg.2918 and peg.2917 and peg.2075 and peg.2953 and peg.3360 and peg.2921 and peg.2890 and peg.1795 and peg.2911 and peg.2916 and peg.1748 and peg.2908 and peg.1420 and peg.1441 and peg.1482 and peg.1750 and peg.1194 and peg.2920 and peg.2927 and peg.1387 and peg.1361 and peg.1549 and peg.3267 and peg.3545 and peg.1783 and peg.2928 and peg.2903 and peg.3536 and peg.2899 and peg.1900 and peg.1466) or (peg.3422 and peg.2910 and peg.2909 and peg.2925 and peg.2915 and peg.3530 and peg.2913 and peg.2924 and peg.2923 and peg.2825 and peg.1918 and peg.1493 and peg.2384 and peg.1032 and peg.1468 and peg.2952 and peg.1636 and peg.1630 and peg.2919 and peg.1375 and peg.2901 and peg.1031 and peg.1551 and peg.1749 and peg.3412 and peg.2907 and peg.1829 and peg.1440 and peg.3194 and peg.2922 and peg.2889 and peg.3544 and peg.1821 and peg.1780 and peg.3063 and peg.2902 and peg.2926 and peg.1174 and peg.1362 and peg.3259 and peg.3261 and peg.2842 and peg.2918 and peg.2917 and peg.2075 and peg.2953 and peg.3360 and peg.2921 and peg.2890 and peg.1795 and peg.2911 and peg.2916 and peg.1748 and peg.2908 and peg.1420 and peg.1441 and peg.1482 and peg.1750 and peg.1194 and peg.2920 and peg.2927 and peg.1387 and peg.1361 and peg.1549 and peg.3267 and peg.3545 and peg.1783 and peg.2928 and peg.2903 and peg.3536 and peg.2899 and peg.1900 and peg.1466) or (peg.3422 and peg.2910 and peg.2909 and peg.2925 and peg.2915 and peg.3530 and peg.2912 and peg.2924 and peg.2923 and peg.2825 and peg.1918 and peg.1494 and peg.2384 and peg.1032 and peg.1468 and peg.2952 and peg.1636 and peg.1630 and peg.2919 and peg.1375 and peg.2901 and peg.1031 and peg.1551 and peg.1749 and peg.3412 and peg.2907 and peg.1829 and peg.1440 and peg.3194 and peg.2922 and peg.2889 and peg.3544 and peg.1821 and peg.1780 and peg.3063 and peg.2902 and peg.2926 and peg.1174 and peg.1362 and peg.3259 and peg.3261 and peg.2842 and peg.2918 and peg.2917 and peg.2075 and peg.2953 and peg.3360 and peg.2921 and peg.2890 and peg.1795 and peg.2911 and peg.2916 and peg.1748 and peg.2908 and peg.1420 and peg.1441 and peg.1482 and peg.1750 and peg.1194 and peg.2920 and peg.2927 and peg.1387 and peg.1361 and peg.1549 and peg.3267 and peg.3545 and peg.1783 and peg.2928 and peg.2903 and peg.3536 and peg.2899 and peg.1900 and peg.1466) or (peg.3422 and peg.2910 and peg.2909 and peg.2925 and peg.2915 and peg.3530 and peg.2913 and peg.2924 and peg.2923 and peg.2825 and peg.1918 and peg.1494 and peg.2384 and peg.1032 and peg.1468 and peg.2952 and peg.1636 and peg.1630 and peg.2919 and peg.1375 and peg.2901 and peg.1031 and peg.1551 and peg.1749 and peg.3412 and peg.2907 and peg.1829 and peg.1440 and peg.3194 and peg.2922 and peg.2889 and peg.3544 and peg.1821 and peg.1780 and peg.3063 and peg.2902 and peg.2926 and peg.1174 and peg.1362 and peg.3259 and peg.3261 and peg.2842 and peg.2918 and peg.2917 and peg.2075 and peg.2953 and peg.3360 and peg.2921 and peg.2890 and peg.1795 and peg.2911 and peg.2916 and peg.1748 and peg.2908 and peg.1420 and peg.1441 and peg.1482 and peg.1750 and peg.1194 and peg.2920 and peg.2927 and peg.1387 and peg.1361 and peg.1549 and peg.3267 and peg.3545 and peg.1783 and peg.2928 and peg.2903 and peg.3536 and peg.2899 and peg.1900 and peg.1466) or (peg.3422 and peg.2910 and peg.2909 and peg.2925 and peg.2915 and peg.3530 and peg.2912 and peg.2924 and peg.2923 and peg.2825 and peg.1918 and peg.1493 and peg.2385 and peg.1032 and peg.1468 and peg.2952 and peg.1635 and peg.1629 and peg.2919 and peg.1375 and peg.2901 and peg.1031 and peg.1551 and peg.1749 and peg.3412 and peg.2907 and peg.1829 and peg.1440 and peg.3194 and peg.2922 and peg.2889 and peg.3544 and peg.1821 and peg.1780 and peg.3063 and peg.2902 and peg.2926 and peg.1173 and peg.1362 and peg.3259 and peg.3261 and peg.3543 and peg.2843 and peg.1779 and peg.2918 and peg.2917 and peg.2075 and peg.2953 and peg.3360 and peg.2921 and peg.2890 and peg.1795 and peg.2911 and peg.2916 and peg.1748 and peg.2908 and peg.1420 and peg.1441 and peg.1482 and peg.1750 and peg.1194 and peg.2920 and peg.2927 and peg.1387 and peg.1361 and peg.1549 and peg.3267 and peg.3545 and peg.1783 and peg.2928 and peg.2903 and peg.3536 and peg.2899 and peg.1900 and peg.1466) or (peg.3422 and peg.2910 and peg.2909 and peg.2925 and peg.2915 and peg.3530 and peg.2913 and peg.2924 and peg.2923 and peg.2825 and peg.1918 and peg.1493 and peg.2385 and peg.1032 and peg.1468 and peg.2952 and peg.1635 and peg.1629 and peg.2919 and peg.1375 and peg.2901 and peg.1031 and peg.1551 and peg.1749 and peg.3412 and peg.2907 and peg.1829 and peg.1440 and peg.3194 and peg.2922 and peg.2889 and peg.3544 and peg.1821 and peg.1780 and peg.3063 and peg.2902 and peg.2926 and peg.1173 and peg.1362 and peg.3259 and peg.3261 and peg.3543 and peg.2843 and peg.1779 and peg.2918 and peg.2917 and peg.2075 and peg.2953 and peg.3360 and peg.2921 and peg.2890 and peg.1795 and peg.2911 and peg.2916 and peg.1748 and peg.2908 and peg.1420 and peg.1441 and peg.1482 and peg.1750 and peg.1194 and peg.2920 and peg.2927 and peg.1387 and peg.1361 and peg.1549 and peg.3267 and peg.3545 and peg.1783 and peg.2928 and peg.2903 and peg.3536 and peg.2899 and peg.1900 and peg.1466) or (peg.3422 and peg.2910 and peg.2909 and peg.2925 and peg.2915 and peg.3530 and peg.2912 and peg.2924 and peg.2923 and peg.2825 and peg.1918 and peg.1494 and peg.2385 and peg.1032 and peg.1468 and peg.2952 and peg.1635 and peg.1629 and peg.2919 and peg.1375 and peg.2901 and peg.1031 and peg.1551 and peg.1749 and peg.3412 and peg.2907 and peg.1829 and peg.1440 and peg.3194 and peg.2922 and peg.2889 and peg.3544 and peg.1821 and peg.1780 and peg.3063 and peg.2902 and peg.2926 and peg.1173 and peg.1362 and peg.3259 and peg.3261 and peg.3543 and peg.2843 and peg.1779 and peg.2918 and peg.2917 and peg.2075 and peg.2953 and peg.3360 and peg.2921 and peg.2890 and peg.1795 and peg.2911 and peg.2916 and peg.1748 and peg.2908 and peg.1420 and peg.1441 and peg.1482 and peg.1750 and peg.1194 and peg.2920 and peg.2927 and peg.1387 and peg.1361 and peg.1549 and peg.3267 and peg.3545 and peg.1783 and peg.2928 and peg.2903 and peg.3536 and peg.2899 and peg.1900 and peg.1466) or (peg.3422 and peg.2910 and peg.2909 and peg.2925 and peg.2915 and peg.3530 and peg.2913 and peg.2924 and peg.2923 and peg.2825 and peg.1918 and peg.1494 and peg.2385 and peg.1032 and peg.1468 and peg.2952 and peg.1635 and peg.1629 and peg.2919 and peg.1375 and peg.2901 and peg.1031 and peg.1551 and peg.1749 and peg.3412 and peg.2907 and peg.1829 and peg.1440 and peg.3194 and peg.2922 and peg.2889 and peg.3544 and peg.1821 and peg.1780 and peg.3063 and peg.2902 and peg.2926 and peg.1173 and peg.1362 and peg.3259 and peg.3261 and peg.3543 and peg.2843 and peg.1779 and peg.2918 and peg.2917 and peg.2075 and peg.2953 and peg.3360 and peg.2921 and peg.2890 and peg.1795 and peg.2911 and peg.2916 and peg.1748 and peg.2908 and peg.1420 and peg.1441 and peg.1482 and peg.1750 and peg.1194 and peg.2920 and peg.2927 and peg.1387 and peg.1361 and peg.1549 and peg.3267 and peg.3545 and peg.1783 and peg.2928 and peg.2903 and peg.3536 and peg.2899 and peg.1900 and peg.1466) or (peg.3422 and peg.2910 and peg.2909 and peg.2925 and peg.2915 and peg.3530 and peg.2912 and peg.2924 and peg.2923 and peg.2825 and peg.1918 and peg.1493 and peg.2384 and peg.1032 and peg.1468 and peg.2952 and peg.1635 and peg.1629 and peg.2919 and peg.1375 and peg.2901 and peg.1031 and peg.1551 and peg.1749 and peg.3412 and peg.2907 and peg.1829 and peg.1440 and peg.3194 and peg.2922 and peg.2889 and peg.3544 and peg.1821 and peg.1780 and peg.3063 and peg.2902 and peg.2926 and peg.1173 and peg.1362 and peg.3259 and peg.3261 and peg.3543 and peg.2843 and peg.1779 and peg.2918 and peg.2917 and peg.2075 and peg.2953 and peg.3360 and peg.2921 and peg.2890 and peg.1795 and peg.2911 and peg.2916 and peg.1748 and peg.2908 and peg.1420 and peg.1441 and peg.1482 and peg.1750 and peg.1194 and peg.2920 and peg.2927 and peg.1387 and peg.1361 and peg.1549 and peg.3267 and peg.3545 and peg.1783 and peg.2928 and peg.2903 and peg.3536 and peg.2899 and peg.1900 and peg.1466) or (peg.3422 and peg.2910 and peg.2909 and peg.2925 and peg.2915 and peg.3530 and peg.2913 and peg.2924 and peg.2923 and peg.2825 and peg.1918 and peg.1493 and peg.2384 and peg.1032 and peg.1468 and peg.2952 and peg.1635 and peg.1629 and peg.2919 and peg.1375 and peg.2901 and peg.1031 and peg.1551 and peg.1749 and peg.3412 and peg.2907 and peg.1829 and peg.1440 and peg.3194 and peg.2922 and peg.2889 and peg.3544 and peg.1821 and peg.1780 and peg.3063 and peg.2902 and peg.2926 and peg.1173 and peg.1362 and peg.3259 and peg.3261 and peg.3543 and peg.2843 and peg.1779 and peg.2918 and peg.2917 and peg.2075 and peg.2953 and peg.3360 and peg.2921 and peg.2890 and peg.1795 and peg.2911 and peg.2916 and peg.1748 and peg.2908 and peg.1420 and peg.1441 and peg.1482 and peg.1750 and peg.1194 and peg.2920 and peg.2927 and peg.1387 and peg.1361 and peg.1549 and peg.3267 and peg.3545 and peg.1783 and peg.2928 and peg.2903 and peg.3536 and peg.2899 and peg.1900 and peg.1466) or (peg.3422 and peg.2910 and peg.2909 and peg.2925 and peg.2915 and peg.3530 and peg.2912 and peg.2924 and peg.2923 and peg.2825 and peg.1918 and peg.1494 and peg.2384 and peg.1032 and peg.1468 and peg.2952 and peg.1635 and peg.1629 and peg.2919 and peg.1375 and peg.2901 and peg.1031 and peg.1551 and peg.1749 and peg.3412 and peg.2907 and peg.1829 and peg.1440 and peg.3194 and peg.2922 and peg.2889 and peg.3544 and peg.1821 and peg.1780 and peg.3063 and peg.2902 and peg.2926 and peg.1173 and peg.1362 and peg.3259 and peg.3261 and peg.3543 and peg.2843 and peg.1779 and peg.2918 and peg.2917 and peg.2075 and peg.2953 and peg.3360 and peg.2921 and peg.2890 and peg.1795 and peg.2911 and peg.2916 and peg.1748 and peg.2908 and peg.1420 and peg.1441 and peg.1482 and peg.1750 and peg.1194 and peg.2920 and peg.2927 and peg.1387 and peg.1361 and peg.1549 and peg.3267 and peg.3545 and peg.1783 and peg.2928 and peg.2903 and peg.3536 and peg.2899 and peg.1900 and peg.1466) or (peg.3422 and peg.2910 and peg.2909 and peg.2925 and peg.2915 and peg.3530 and peg.2913 and peg.2924 and peg.2923 and peg.2825 and peg.1918 and peg.1494 and peg.2384 and peg.1032 and peg.1468 and peg.2952 and peg.1635 and peg.1629 and peg.2919 and peg.1375 and peg.2901 and peg.1031 and peg.1551 and peg.1749 and peg.3412 and peg.2907 and peg.1829 and peg.1440 and peg.3194 and peg.2922 and peg.2889 and peg.3544 and peg.1821 and peg.1780 and peg.3063 and peg.2902 and peg.2926 and peg.1173 and peg.1362 and peg.3259 and peg.3261 and peg.3543 and peg.2843 and peg.1779 and peg.2918 and peg.2917 and peg.2075 and peg.2953 and peg.3360 and peg.2921 and peg.2890 and peg.1795 and peg.2911 and peg.2916 and peg.1748 and peg.2908 and peg.1420 and peg.1441 and peg.1482 and peg.1750 and peg.1194 and peg.2920 and peg.2927 and peg.1387 and peg.1361 and peg.1549 and peg.3267 and peg.3545 and peg.1783 and peg.2928 and peg.2903 and peg.3536 and peg.2899 and peg.1900 and peg.1466) or (peg.3422 and peg.2910 and peg.2909 and peg.2925 and peg.2915 and peg.3530 and peg.2912 and peg.2924 and peg.2923 and peg.2825 and peg.1918 and peg.1493 and peg.2385 and peg.1032 and peg.1468 and peg.2952 and peg.1636 and peg.1629 and peg.2919 and peg.1375 and peg.2901 and peg.1031 and peg.1551 and peg.1749 and peg.3412 and peg.2907 and peg.1829 and peg.1440 and peg.3194 and peg.2922 and peg.2889 and peg.3544 and peg.1821 and peg.1780 and peg.3063 and peg.2902 and peg.2926 and peg.1173 and peg.1362 and peg.3259 and peg.3261 and peg.3543 and peg.2843 and peg.1779 and peg.2918 and peg.2917 and peg.2075 and peg.2953 and peg.3360 and peg.2921 and peg.2890 and peg.1795 and peg.2911 and peg.2916 and peg.1748 and peg.2908 and peg.1420 and peg.1441 and peg.1482 and peg.1750 and peg.1194 and peg.2920 and peg.2927 and peg.1387 and peg.1361 and peg.1549 and peg.3267 and peg.3545 and peg.1783 and peg.2928 and peg.2903 and peg.3536 and peg.2899 and peg.1900 and peg.1466) or (peg.3422 and peg.2910 and peg.2909 and peg.2925 and peg.2915 and peg.3530 and peg.2913 and peg.2924 and peg.2923 and peg.2825 and peg.1918 and peg.1493 and peg.2385 and peg.1032 and peg.1468 and peg.2952 and peg.1636 and peg.1629 and peg.2919 and peg.1375 and peg.2901 and peg.1031 and peg.1551 and peg.1749 and peg.3412 and peg.2907 and peg.1829 and peg.1440 and peg.3194 and peg.2922 and peg.2889 and peg.3544 and peg.1821 and peg.1780 and peg.3063 and peg.2902 and peg.2926 and peg.1173 and peg.1362 and peg.3259 and peg.3261 and peg.3543 and peg.2843 and peg.1779 and peg.2918 and peg.2917 and peg.2075 and peg.2953 and peg.3360 and peg.2921 and peg.2890 and peg.1795 and peg.2911 and peg.2916 and peg.1748 and peg.2908 and peg.1420 and peg.1441 and peg.1482 and peg.1750 and peg.1194 and peg.2920 and peg.2927 and peg.1387 and peg.1361 and peg.1549 and peg.3267 and peg.3545 and peg.1783 and peg.2928 and peg.2903 and peg.3536 and peg.2899 and peg.1900 and peg.1466) or (peg.3422 and peg.2910 and peg.2909 and peg.2925 and peg.2915 and peg.3530 and peg.2912 and peg.2924 and peg.2923 and peg.2825 and peg.1918 and peg.1494 and peg.2385 and peg.1032 and peg.1468 and peg.2952 and peg.1636 and peg.1629 and peg.2919 and peg.1375 and peg.2901 and peg.1031 and peg.1551 and peg.1749 and peg.3412 and peg.2907 and peg.1829 and peg.1440 and peg.3194 and peg.2922 and peg.2889 and peg.3544 and peg.1821 and peg.1780 and peg.3063 and peg.2902 and peg.2926 and peg.1173 and peg.1362 and peg.3259 and peg.3261 and peg.3543 and peg.2843 and peg.1779 and peg.2918 and peg.2917 and peg.2075 and peg.2953 and peg.3360 and peg.2921 and peg.2890 and peg.1795 and peg.2911 and peg.2916 and peg.1748 and peg.2908 and peg.1420 and peg.1441 and peg.1482 and peg.1750 and peg.1194 and peg.2920 and peg.2927 and peg.1387 and peg.1361 and peg.1549 and peg.3267 and peg.3545 and peg.1783 and peg.2928 and peg.2903 and peg.3536 and peg.2899 and peg.1900 and peg.1466) or (peg.3422 and peg.2910 and peg.2909 and peg.2925 and peg.2915 and peg.3530 and peg.2913 and peg.2924 and peg.2923 and peg.2825 and peg.1918 and peg.1494 and peg.2385 and peg.1032 and peg.1468 and peg.2952 and peg.1636 and peg.1629 and peg.2919 and peg.1375 and peg.2901 and peg.1031 and peg.1551 and peg.1749 and peg.3412 and peg.2907 and peg.1829 and peg.1440 and peg.3194 and peg.2922 and peg.2889 and peg.3544 and peg.1821 and peg.1780 and peg.3063 and peg.2902 and peg.2926 and peg.1173 and peg.1362 and peg.3259 and peg.3261 and peg.3543 and peg.2843 and peg.1779 and peg.2918 and peg.2917 and peg.2075 and peg.2953 and peg.3360 and peg.2921 and peg.2890 and peg.1795 and peg.2911 and peg.2916 and peg.1748 and peg.2908 and peg.1420 and peg.1441 and peg.1482 and peg.1750 and peg.1194 and peg.2920 and peg.2927 and peg.1387 and peg.1361 and peg.1549 and peg.3267 and peg.3545 and peg.1783 and peg.2928 and peg.2903 and peg.3536 and peg.2899 and peg.1900 and peg.1466) or (peg.3422 and peg.2910 and peg.2909 and peg.2925 and peg.2915 and peg.3530 and peg.2912 and peg.2924 and peg.2923 and peg.2825 and peg.1918 and peg.1493 and peg.2384 and peg.1032 and peg.1468 and peg.2952 and peg.1636 and peg.1629 and peg.2919 and peg.1375 and peg.2901 and peg.1031 and peg.1551 and peg.1749 and peg.3412 and peg.2907 and peg.1829 and peg.1440 and peg.3194 and peg.2922 and peg.2889 and peg.3544 and peg.1821 and peg.1780 and peg.3063 and peg.2902 and peg.2926 and peg.1173 and peg.1362 and peg.3259 and peg.3261 and peg.3543 and peg.2843 and peg.1779 and peg.2918 and peg.2917 and peg.2075 and peg.2953 and peg.3360 and peg.2921 and peg.2890 and peg.1795 and peg.2911 and peg.2916 and peg.1748 and peg.2908 and